Streptomycin biosynthesis - Novosphingobium sp. BL-52-GroH
KEGG pathway novb00521
Organism: Novosphingobium sp. BL-52-GroH (Prokaryotes > Bacteria > Alphaproteobacteria > Novosphingobium)
Projected from a reference pathway through KEGG orthologs, so not all of it need apply to this organism.
Only part of this genome's gene assignments is listed here.
Class: Metabolism > Biosynthesis of other secondary metabolites

[dTDP-L-Rha biosynthesis, Glc-1P => dTDP-L-Rha (module M00793, complete in this genome)]
Step 1: D-Glucose 1-phosphate => dTDP-glucose. Reaction R02328.
Step 2: dTDP-glucose => dTDP-4-oxo-6-deoxy-D-glucose. dTDP-glucose <=> dTDP-4-oxo-6-deoxy-D-glucose + H2O (R06513, EC 4.2.1.46). Catalysed by dTDP-glucose 4,6-dehydratase: rfbB (ACFFDA_19485).
Step 3: dTDP-4-oxo-6-deoxy-D-glucose <=> dTDP-4-dehydro-beta-L-rhamnose (R06514, EC 5.1.3.13). Catalysed by dTDP-4-dehydrorhamnose 3,5-epimerase: rfbC (ACFFDA_19495).
Step 4: dTDP-4-dehydro-beta-L-rhamnose => dTDP-L-rhamnose. dTDP-L-rhamnose + NADP+ <=> dTDP-4-dehydro-beta-L-rhamnose + NADPH + H+ (R02777, EC 1.1.1.133). Catalysed by dTDP-4-dehydrorhamnose reductase: rfbD (ACFFDA_19490).

[Modules complete in this genome]
* dTDP-L-Rha biosynthesis, Glc-1P => dTDP-L-Rha (M00793)
